blankName (saracardoso/Metabolic_Models): Tryptophan metabolism
Organism: Homo sapiens
14 reactions and 19 genes.

1. MAR03164, EC 4.2.1.17
   crotonyl-CoA + H2O → (S)-3-hydroxybutyryl-CoA  (mitochondria)
   Genes: HADHA and EHHADH and ECHS1
   Evidence: PMID 1735445, 8012501, 8188243, 13295248

2. MAR03166, EC 1.1.1.35, 1.1.1.211
   (S)-3-hydroxybutyryl-CoA + NAD+ → acetoacetyl-CoA + H+ + NADH  (mitochondria)
   Genes: HSD17B10 and HADHA and HADH
   Evidence: PMID 10231530, 10329704, 1651711, 1735445, 6773478, 7150615, 8188243, 8687463, 9553139, 8687463, 10231530

3. MAR03885, EC 2.3.1.9
   acetoacetyl-CoA + CoA ⇌ 2 acetyl-CoA  (mitochondria)
   Genes: ACAT1
   Evidence: PMID 10064897, 10806397, 1121274, 11330060, 15733928, 1679347, 16927236, 17236799, 1735445, 1979337, 3194209, 6131897, 6378901, 7911016, 8241273, 3709573

4. MAR04250
   2-amino-3-carboxymuconate semialdehyde → H+ + H2O + quinolinate  (cytosol)

5. MAR08091, EC 4.1.1.28
   3-hydroxy-L-kynurenine + H+ → 3-hydroxykynurenamine + CO2  (cytosol)
   Genes: DDC Closed in the default model.

6. MAR08092, EC 1.4.3.4
   3-hydroxykynurenamine + O2 → 4,8-dihydroxyquinoline + H+ + H2O2 + NH3  (cytosol)
   Genes: MAOB or MAOA Closed in the default model.

7. MAR08563, EC 1.2.1.4, 1.2.1.5
   H2O + indole-3-acetaldehyde + NAD+ → 2 H+ + indoleacetate + NADH  (mitochondria)
   Genes: ALDH2 or ALDH1B1 or ALDH7A1 Closed in the default model.

8. MAR08564, EC 2.6.1.7
   AKG + kynurenine → 4-(2-aminophenyl)-2,4-dioxobutanoate + glutamate  (cytosol)
   Genes: AADAT or KYAT3 or KYAT1 Closed in the default model.

9. MAR08565
   4-(2-aminophenyl)-2,4-dioxobutanoate → 4-hydroxy-2-quinolinecarboxylic acid + H2O  (cytosol) Closed in the default model.

10. MAR08566, EC 1.14.14.1
   H+ + melatonin + NADPH + O2 → 6-hydroxymelatonin + H2O + NADP+  (cytosol)
   Genes: CYP1B1 or CYP1A1 or CYP1A2 or CYP2C19

11. RE2426C (MAR03119), EC 3.4.21.59
   H2O + melatonin ⇌ 6-hydroxymelatonin + 2 H+  (cytosol)
   Evidence: PMID 12044950

12. RE2439C (MAR03120), EC 2.5.1.18
   4 H+ + 3 melatonin + 4 O2- → 3 formyl-N-acetyl-5-methoxykynurenamine + 2 H2O  (cytosol)
   Evidence: PMID 12044950

13. RE2601C (MAR03168), EC 3.4.15.1
   H2O + melatonin → H+ + melatonin radical  (cytosol)
   Evidence: PMID 12044950 Closed in the default model.

14. RE2746C (MAR03255)
   melatonin radical → cyclic-3-hydroxymelatonin + H+  (cytosol)
   Evidence: PMID 12044950 Closed in the default model.